output_pathwaytools_LF82 (PaulineGHG/aucomana): L-lyxose degradation
Organism: an organism or community that the file does not name
3 reactions and 6 genes.

- L-xylulose + ATP → H+ + L-xylulose 5-phosphate + ADP in the cytosol. L-xylulose/3-keto-L-gulonate kinase, encoded by LF82_1250.
- L-xylulose 5-phosphate → L-ribulose 5-phosphate in the cytosol. L-ribulose-5-phosphate 3-epimerase ulae, encoded by (LF82_2376) or (LF82_2129).
- L-ribulose 5-phosphate ⇌ D-xylulose 5-phosphate in the cytosol. L-ribulose-5-phosphate 4-epimerase ulaF, encoded by (LF82_2127) or (LF82_2377) or (LF82_0108).